Path2Models BMID000000142181: Fatty acid elongation
Organism: Ilumatobacter coccineum YM16-304
14 reactions and 23 genes.
The model assigns no subsystems; reactions are grouped by the KEGG pathway of their KEGG reaction, so a group may be only a fragment of its pathway. Arrows are two-way because the pipeline did not curate directions.

1. butanoyl-CoA:acetyl-CoA C-butanoyltransferase (MNXR343_i), EC 2.3.1.155, 2.3.1.16, 2.3.1.9
   CoA + 3-oxohexanoyl-CoA ⇌ acetyl-CoA(4-) + butanoyl-CoA  (intracellular)
   Genes: YM304_01800 or YM304_10530 or YM304_12210 or YM304_13480 or YM304_15410 or YM304_32270 or YM304_37130

2. (S)-hydroxyhexanoyl-CoA:NAD+ oxidoreductase (MNXR2901_i), EC 1.1.1.211, 1.1.1.35
   H(+) + NADH(2-) + 3-oxohexanoyl-CoA ⇌ (S)-3-hydroxyhexanoyl-CoA + NAD(+)  (intracellular)
   Genes: YM304_38840

3. (S)-Hydroxyhexanoyl-CoA hydro-lyase (MNXR1866_i), EC 4.2.1.-, 4.2.1.17, 4.2.1.74
   H2O + trans-hex-2-enoyl-CoA ⇌ (S)-3-hydroxyhexanoyl-CoA  (intracellular)
   Genes: YM304_00960 or YM304_09570 or YM304_11240 or YM304_12250 or YM304_17110 or YM304_22660 or YM304_30720 or YM304_33510 or YM304_36910

4. (S)-hydroxyoctanoyl-CoA:NAD+ oxidoreductase (MNXR2902_i), EC 1.1.1.211, 1.1.1.35
   H(+) + NADH(2-) + 3-oxooctanoyl-CoA ⇌ (S)-3-hydroxyoctanoyl-CoA + NAD(+)  (intracellular)
   Genes: YM304_38840

5. (S)-Hydroxyoctanoyl-CoA hydro-lyase (MNXR1867_i), EC 4.2.1.17, 4.2.1.74
   H2O + trans-oct-2-enoyl-CoA ⇌ (S)-3-hydroxyoctanoyl-CoA  (intracellular)
   Genes: YM304_00960 or YM304_09570 or YM304_11240 or YM304_12250 or YM304_17110 or YM304_22660 or YM304_30720 or YM304_33510 or YM304_36910

6. (S)-hydroxydecanoyl-CoA:NAD+ oxidoreductase (MNXR2903_i), EC 1.1.1.211, 1.1.1.35
   H(+) + NADH(2-) + 3-oxodecanoyl-CoA ⇌ (S)-3-hydroxydecanoyl-CoA + NAD(+)  (intracellular)
   Genes: YM304_38840

7. (S)-Hydroxydecanoyl-CoA hydro-lyase (MNXR1868_i), EC 4.2.1.17, 4.2.1.74
   H2O + trans-dec-2-enoyl-CoA ⇌ (S)-3-hydroxydecanoyl-CoA  (intracellular)
   Genes: YM304_00960 or YM304_09570 or YM304_11240 or YM304_12250 or YM304_17110 or YM304_22660 or YM304_30720 or YM304_33510 or YM304_36910

8. (S)-3-hydroxydodecanoyl-CoA:NAD+ oxidoreductase (MNXR2904_i), EC 1.1.1.211, 1.1.1.35
   H(+) + NADH(2-) + 3-oxolauroyl-CoA ⇌ (S)-3-hydroxylauroyl-CoA + NAD(+)  (intracellular)
   Genes: YM304_38840

9. (S)-3-Hydroxydodecanoyl-CoA hydro-lyase (MNXR1869_i), EC 4.2.1.17, 4.2.1.74
   H2O + trans-dodec-2-enoyl-CoA(4-) ⇌ (S)-3-hydroxylauroyl-CoA  (intracellular)
   Genes: YM304_00960 or YM304_09570 or YM304_11240 or YM304_12250 or YM304_17110 or YM304_22660 or YM304_30720 or YM304_33510 or YM304_36910

10. (S)-3-Hydroxytetradecanoyl-CoA:NAD+ oxidoreductase (MNXR2905_i), EC 1.1.1.211, 1.1.1.35
   H(+) + NADH(2-) + 3-oxotetradecanoyl-CoA ⇌ (S)-3-hydroxytetradecanoyl-CoA + NAD(+)  (intracellular)
   Genes: YM304_38840

11. (S)-3-Hydroxytetradecanoyl-CoA hydro-lyase (MNXR1870_i), EC 4.2.1.17, 4.2.1.74
   H2O + trans-tetradec-2-enoyl-CoA ⇌ (S)-3-hydroxytetradecanoyl-CoA  (intracellular)
   Genes: YM304_00960 or YM304_09570 or YM304_11240 or YM304_12250 or YM304_17110 or YM304_22660 or YM304_30720 or YM304_33510 or YM304_36910

12. (S)-3-Hydroxyhexadecanoyl-CoA:NAD+ oxidoreductase (MNXR2906_i), EC 1.1.1.211, 1.1.1.35
   H(+) + NADH(2-) + 3-oxopalmitoyl-CoA(4-) ⇌ NAD(+) + (S)-3-hydroxypalmitoyl-CoA  (intracellular)
   Genes: YM304_38840

13. (S)-3-Hydroxyhexadecanoyl-CoA hydro-lyase (MNXR1871_i), EC 4.2.1.17, 4.2.1.74
   H2O + (E)-hexadec-2-enoyl-CoA ⇌ (S)-3-hydroxypalmitoyl-CoA  (intracellular)
   Genes: YM304_00960 or YM304_09570 or YM304_11240 or YM304_12250 or YM304_17110 or YM304_22660 or YM304_30720 or YM304_33510 or YM304_36910

14. Palmitoyl-CoA hydrolase (MNXR1988_i), EC 3.1.2.2, 3.1.2.22
   H2O + palmitoyl-CoA ⇌ H(+) + palmitate + CoA  (intracellular)
   Genes: YM304_09070 or YM304_05220 or YM304_06170 or YM304_15830 or YM304_17090 or YM304_31060

Genes: YM304_01800, YM304_10530, YM304_12210, YM304_13480, YM304_15410, YM304_32270, YM304_37130, YM304_38840, YM304_00960, YM304_09570, YM304_11240, YM304_12250, YM304_17110, YM304_22660, YM304_30720, YM304_33510, YM304_36910, YM304_09070, YM304_05220, YM304_06170, YM304_15830, YM304_17090, YM304_31060